A KEGG organism pathway
Organism: Candidatus Kinetoplastidibacterium crithidiae (ex Angomonas deanei ATCC 30255) (Prokaryotes > Bacteria > Betaproteobacteria > Kinetoplastidibacterium)
Projected from a reference pathway through KEGG orthologs, so not all of it need apply to this organism.

Reactions:
* 1D-myo-Inositol 3-phosphate => myo-Inositol. 1D-myo-Inositol 3-phosphate + H2O <=> myo-Inositol + Orthophosphate (R01187, EC 3.1.3.25). Catalysed by myo-inositol-1(or 4)-monophosphatase: CKCE_0720, suhB (CKCE_0773).
* Inositol 1-phosphate => myo-Inositol. Inositol 1-phosphate + H2O <=> myo-Inositol + Orthophosphate (R01185, EC 3.1.3.25). Catalysed by myo-inositol-1(or 4)-monophosphatase: CKCE_0720, suhB.
* Glycerone phosphate => D-Glyceraldehyde 3-phosphate. D-Glyceraldehyde 3-phosphate <=> Glycerone phosphate (R01015, EC 5.3.1.1). Catalysed by triosephosphate isomerase (TIM): tpiA (CKCE_0110).
* myo-Inositol 4-phosphate => myo-Inositol. myo-Inositol 4-phosphate + H2O <=> myo-Inositol + Orthophosphate (R01186, EC 3.1.3.25). Catalysed by myo-inositol-1(or 4)-monophosphatase: CKCE_0720, suhB.

This pathway is Inositol phosphate metabolism - Candidatus Kinetoplastidibacterium crithidiae (ex Angomonas deanei ATCC 30255).
KEGG pathway kci00562
Class: Metabolism > Carbohydrate metabolism
